Tetrahydrobiopterin metabolism in Streptococcus pneumoniae MNZ37
Subsystem of AGORA2 Streptococcus pneumoniae MNZ37, a genome-scale metabolic model of Streptococcus pneumoniae MNZ37, version 2.01. It holds 3 reactions and 2 genes.

reaction | equation | compartment | EC | gene rule | PMID
6, 7-Dihydropteridine Reductase | 6,7-dihydrobiopterin + H+ + NADH -> NAD+ + 5,6,7,8-tetrahydrobiopterin | cytosol | 1.5.1.34 | SP5UMMC_RS0101950 | -
GTP Cyclohydrolase I | GTP + H2O -> 7,8-dihydroneopterin 3-triphosphate(4-) + Formate + H+ | cytosol | 3.5.4.16 | 1315309.3.1019_1.peg | -
NADPH:6, 7-Dihydropteridine Oxidoreductase Ec:1.5.1.34 | 6,7-dihydrobiopterin + H+ + NADPH -> NADP+ + 5,6,7,8-tetrahydrobiopterin | cytosol | - | SP5UMMC_RS0101950 | -